One subsystem of 1712665.0 (lanl/friendlyNets), a genome-scale metabolic model of Agathobacter ruminis: 11 reactions and 7 genes.
The model file names no subsystems; reactions are grouped by the subsystem or pathway that their identifiers have in BiGG, VMH, KEGG or MetaCyc, so a group may be only a fragment of its pathway.

1. 1-Deoxy-D-xylulose-5-phosphate isomeroreductase, EC 1.1.1.267
   2-C-methyl-D-erythritol4-phosphate + NADP <-> 1-deoxy-D-xylulose5-phosphate + NADPH + H+  (cytosol)
   Genes: WP_099385665.1

2. CTP: 2-C-Methyl-D-erythritol 4-phosphate cytidylyltransferase, EC 2.7.7.60
   CTP + 2-C-methyl-D-erythritol4-phosphate -> PPi + 4--cytidine5-diphospho-2-C-methyl-D-erythritol  (cytosol)
   Genes: WP_099386979.1

3. ATP:4-(Cytidine 5'-diphospho)-2-C-methyl-D-erythritol 2-phosphotransferase, EC 2.7.1.148
   4--cytidine5-diphospho-2-C-methyl-D-erythritol + ATP -> ADP + H+ + 2-phospho-4--cytidine5-diphospho-2-C-methyl-D-erythritol  (cytosol)
   Genes: WP_031544511.1

4. 2-Phospho-4-(cytidine 5'-diphospho)-2-C-methyl-D-erythritol CMP-lyase (cyclizing), EC 4.6.1.12
   2-phospho-4--cytidine5-diphospho-2-C-methyl-D-erythritol <-> 2-C-methyl-D-erythritol2-4-cyclodiphosphate + CMP  (cytosol)
   Genes: WP_099386260.1

5. (E)-4-hydroxy-3-methylbut-2-en-1-yl-diphosphate:oxidized ferredoxinoxidoreductase (hydrating), EC 1.17.7.1
   2 H+ + 2-C-methyl-D-erythritol2-4-cyclodiphosphate + 2 Reducedferredoxin -> H2O + 1-Hydroxy-2-methyl-2-butenyl 4-diphosphate + 2 Oxidizedferredoxin  (cytosol)

6. 1-hydroxy-2-methyl-2-(E)-butenyl 4-diphosphate reductase (dmpp), EC 1.17.1.2
   1-Hydroxy-2-methyl-2-butenyl 4-diphosphate + NADH + H+ -> DMAPP + H2O + NAD  (cytosol)
   Genes: WP_099385430.1

7. Dimethylallyl-diphosphate:isopentenyl-diphosphate, EC 2.5.1.1
   Isopentenyldiphosphate + DMAPP -> PPi + H+ + Geranyldiphosphate  (cytosol)

8. Geranyl-diphosphate:isopentenyl-diphosphate geranyltrans-transferase, EC 2.5.1.10
   Geranyldiphosphate + Isopentenyldiphosphate -> PPi + H+ + Farnesyldiphosphate  (cytosol)
   Genes: WP_031545806.1

9. (2E,6E)-farnesyl-diphosphate:isopentenyl-diphosphate farnesyltranstransferase (adding 4 isopentenyl units), EC 2.5.1.30
   4 Isopentenyldiphosphate + Farnesyldiphosphate -> 4 PPi + 4 H+ + all-trans-Heptaprenyl diphosphate  (cytosol)
   Genes: WP_242970477.1

10. isopentenyl-diphosphate:NAD(P)+ oxidoreductase, EC 1.17.1.2
   NADPH + H+ + 1-Hydroxy-2-methyl-2-butenyl 4-diphosphate -> H2O + NADP + Isopentenyldiphosphate  (cytosol)
   Genes: WP_099385430.1

11. (2E,6E)-farnesyl-diphosphate:isopentenyl-diphosphate cistransferase (adding 8 isopentenyl units), EC 2.5.1.31
   7 Isopentenyldiphosphate + trans,trans,cis-Geranylgeranyl diphosphate -> 7 PPi + 7 H+ + Bactoprenyl diphosphate  (cytosol)

Subsystem: Terpenoid backbone biosynthesis